Peptidoglycan biosynthesis in Streptococcus equi subsp. equi (strain 4047)
Subsystem of Path2Models BMID000000140215, a genome-scale metabolic model of Streptococcus equi subsp. equi (strain 4047). It holds 17 reactions and 15 genes.
The model assigns no subsystems; reactions are grouped by the KEGG pathway of their KEGG reaction, so a group may be only a fragment of its pathway. Arrows are two-way because the pipeline did not curate directions.

reaction | equation | compartment | EC | gene rule | PMID
UDP-N-acetylmuramoyl-L-alanyl-D-glutamyl-meso-2,6-diaminoheptanedioate:D-alanyl-D-alanine ligase(ADP-forming) | H(+) + UDP-N-acetylmuramoyl-L-alanyl-D-glutamyl-6-carboxy-L-lysyl-D-alanyl-D-alanine + ADP + phosphate <=> UDP-N-acetylmuramoyl-L-alanyl-D-gamma-glutamyl-meso-2,6-diaminoheptanedioate(4-) + ATP + D-alanyl-D-alanine | intracellular | 6.3.2.10, 6.3.2.15 | SEQ_0667 | -
D-alanine:D-alanine ligase (ADP-forming) | H(+) + D-alanyl-D-alanine + ADP + phosphate <=> 2 D-alanine zwitterion + ATP | intracellular | 6.3.2.4 | SEQ_0662 | -
UDP-N-acetylmuramoyl-L-alanyl-D-glutamyl-L-lysine:alanyl-D-alanine ligase (ADP-forming) | H(+) + ADP + UDP-N-acetyl-alpha-D-muramoyl-L-alanyl-gamma-D-glutamyl-L-lysyl-D-alanyl-D-alanine + phosphate <=> ATP + D-alanyl-D-alanine + UDP-N-acetylmuramoyl-L-alanyl-D-gamma-glutamyl-L-lysine(3-) | intracellular | 6.3.2.10 | SEQ_0667 | -
UDP-N-acetylmuramoyl-L-alanyl-D-glutamate:L-lysine gamma-ligase (ADP-forming) | H(+) + ADP + UDP-N-acetylmuramoyl-L-alanyl-D-gamma-glutamyl-L-lysine(3-) + phosphate <=> ATP + L-lysinium(1+) + UDP-N-acetylmuramoyl-L-alanyl-D-glutamate(4-) | intracellular | 6.3.2.7 | SEQ_1835 | -
UDP-N-acetylmuramoyl-L-alanyl-D-glutamate:(L)-meso-2,6-diaminoheptanedioate gamma-ligase (ADP-forming) | H(+) + UDP-N-acetylmuramoyl-L-alanyl-D-gamma-glutamyl-meso-2,6-diaminoheptanedioate(4-) + ADP + phosphate <=> ATP + meso-2,6-diaminopimelic acid dizwitterion + UDP-N-acetylmuramoyl-L-alanyl-D-glutamate(4-) | intracellular | 6.3.2.13 | SEQ_1400 | -
UDP-N-acetylmuramoyl-L-alanine:D-glutamate ligase(ADP-forming) | H(+) + ADP + phosphate + UDP-N-acetylmuramoyl-L-alanyl-D-glutamate(4-) <=> UDP-N-acetylmuramoyl-L-alaninate(3-) + ATP + D-glutamate | intracellular | 6.3.2.9 | SEQ_0617 | -
UDP-N-acetylmuramate:L-alanine ligase (ADP-forming) | H(+) + UDP-N-acetylmuramoyl-L-alaninate(3-) + ADP + phosphate <=> ATP + L-alanine zwitterion + UDP-N-acetyl-alpha-D-muramate | intracellular | 6.3.2.8 | SEQ_1882 | -
UDP-N-acetylmuramate:NADP+ oxidoreductase | H(+) + NADH(2-) + UDP-N-acetyl-3-O-(1-carboxylatovinyl)-alpha-D-glucosamine <=> UDP-N-acetyl-alpha-D-muramate + NAD(+) | intracellular | 1.1.1.158 | SEQ_1128 | -
UDP-N-acetylmuramate:NADP+ oxidoreductase | H(+) + UDP-N-acetyl-3-O-(1-carboxylatovinyl)-alpha-D-glucosamine + NADPH <=> NADP(+) + UDP-N-acetyl-alpha-D-muramate | intracellular | 1.1.1.158 | SEQ_1128 | -
undecaprenyl-diphosphate phosphohydrolase | H2O + Undecaprenyl diphosphate <=> H(+) + ditrans,octacis-undecaprenyl phosphate + phosphate | intracellular | 3.6.1.27 | SEQ_1933 | -
UDPMurAc(oyl-L-Ala-D-gamma-Glu-L-Lys-D-Ala-D-Ala):undecaprenyl-phosphate phospho-N-acetylmuramoyl-pentapeptide-transferase | undecaprenyldiphosphonato-N-acetylmuramoyl-L-alanyl-D-gamma-glutamyl-L-lysyl-D-alanyl-D-alanine + UMP(2-) <=> UDP-N-acetyl-alpha-D-muramoyl-L-alanyl-gamma-D-glutamyl-L-lysyl-D-alanyl-D-alanine + ditrans,octacis-undecaprenyl phosphate | intracellular | 2.7.8.13 | SEQ_1802 | -
UDP-N-acetylmuramoyl-L-alanyl-gamma-D-glutamyl-meso-2,6-diaminopimeloyl-D-alanyl-D-alanine:undecaprenyl-phosphate phospho-N-acetylmuramoyl-pentapeptide-transferase | UDP-N-acetylmuramoyl-L-alanyl-D-glutamyl-6-carboxy-L-lysyl-D-alanyl-D-alanine + ditrans,octacis-undecaprenyl phosphate <=> N-acetylmuramoyl-L-alanyl-D-glutamyl-meso-2,6-diaminopimelyl-D-alanyl-D-alanine-diphosphoundecaprenol + UMP(2-) | intracellular | 2.7.8.13 | SEQ_1802 | -
UDP-N-acetyl-D-glucosamine:undecaprenyl-diphospho-N-acetylmuramoyl-L-alanyl-gamma-D-glutamyl-meso-2,6-diaminopimeloyl-D-alanyl-D-alanine 4-beta-N-acetylglucosaminlytransferase | H(+) + N-acetylmuramoyl-L-alanyl-D-glutamyl-meso-2,6-diaminopimelyl-D-alanyl-D-alanine-diphosphoundecaprenyl-N-acetylglucosamine + UDP <=> N-acetylmuramoyl-L-alanyl-D-glutamyl-meso-2,6-diaminopimelyl-D-alanyl-D-alanine-diphosphoundecaprenol + UDP-N-acetyl-alpha-D-glucosamine(2-) | intracellular | 2.4.1.227 | SEQ_0618 | -
Phosphoenolpyruvate:UDP-N-acetyl-D-glucosamine 1-carboxyvinyl-transferase | UDP-N-acetyl-alpha-D-glucosamine(2-) + phosphoenolpyruvate <=> UDP-N-acetyl-3-O-(1-carboxylatovinyl)-alpha-D-glucosamine + phosphate | intracellular | 2.5.1.7 | SEQ_0707 or SEQ_0926 | -
UDP-N-acetyl-D-glucosamine:N-acetyl-alpha-D-muramyl(oyl-L-Ala-gamma-D-Glu-L-Lys-D-Ala-D-Ala)-diphosphoundecaprenol 4-beta-N-acetylglucosaminlytransferase | H(+) + undecaprenyldiphosphonato-N-acetyl-(N-acetylglucosaminyl)muramoyl-L-alanyl-gamma-D-glutamyl-L-lysyl-D-alanyl-D-alanine + UDP <=> undecaprenyldiphosphonato-N-acetylmuramoyl-L-alanyl-D-gamma-glutamyl-L-lysyl-D-alanyl-D-alanine + UDP-N-acetyl-alpha-D-glucosamine(2-) | intracellular | 2.4.1.227 | SEQ_0618 | -
L-alanyl-tRNA:undecaprenyl-diphospho-N-acetylmuramoyl-(N-acetylglucosamine)-L-alanyl-gamma-D-glutamyl-L-lysyl-(L-alanyl)-D-alanyl-D-alanine alanyltransferase | Undecaprenyl-diphospho-N-acetylmuramoyl-(N-acetylglucosamine)-L-alanyl-gamma-D-glutamyl-L-lysyl-(L-alanyl-L-alanyl)-D-alanyl-D-alanine + tRNA(Ala) <=> Undecaprenyl-diphospho-N-acetylmuramoyl-(N-acetylglucosamine)-L-alanyl-gamma-D-glutamyl-L-lysyl-(L-alanyl)-D-alanyl-D-alanine + Ala-tRNA(Ala) | intracellular | 2.3.2.- | SEQ_1502 | -
L-alanyl-tRNA:undecaprenyl-diphospho-N-acetylmuramoyl-(N-acetylglucosamine)-L-alanyl-gamma-D-glutamyl-L-lysyl-D-alanyl-D-alanine N6-alanyltransferase | undecaprenyldiphosphonato-N-acetyl-(N-acetylglucosaminyl)muramoyl-L-alanyl-gamma-D-glutamyl-L-lysyl-D-alanyl-D-alanine + Ala-tRNA(Ala) <=> Undecaprenyl-diphospho-N-acetylmuramoyl-(N-acetylglucosamine)-L-alanyl-gamma-D-glutamyl-L-lysyl-(L-alanyl)-D-alanyl-D-alanine + tRNA(Ala) | intracellular | 2.3.2.10 | SEQ_1178 or SEQ_1501 | -

Genes: SEQ_0667, SEQ_1400, SEQ_1882, SEQ_0617, SEQ_0662, SEQ_0707, SEQ_0926, SEQ_1128, SEQ_1933, SEQ_0618, SEQ_1802, SEQ_1835, SEQ_1502, SEQ_1178, SEQ_1501